Cutin, suberine and wax biosynthesis in Coccomyxa subellipsoidea
Subsystem of Coccomyxa_subellipsoidea_C-169_SEED_model (dengxiao01/model_contorl), a genome-scale metabolic model of Coccomyxa subellipsoidea. It holds 6 reactions.
The model file names no subsystems; reactions are grouped by the subsystem or pathway that their identifiers have in BiGG, VMH, KEGG or MetaCyc, so a group may be only a fragment of its pathway.

- NADPH + O2 + H+ + Palmitate -> H2O + NADP + 16-Hydroxypalmitate in the cytosol_0. Hexadecanoic acid:fatty acid omega-hydroxylase (EC 1.14.-.-, 1.14.13.-), encoded by unknown gene.
- NADPH + O2 + H+ + Palmitate -> H2O + NADP + 16-Hydroxypalmitate in the endoplasmic_Reticulum_0. Hexadecanoic acid:fatty acid omega-hydroxylase (EC 1.14.-.-, 1.14.13.-), encoded by unknown gene.
- NADPH + O2 + H+ + 8-(3-octyloxiran-2-yl)octanoate -> H2O + NADP + 18,9(10)-HEpSTA(1-) in the cytosol_0. cis 9 10 epoxystearate NADPH oxygen oxidoreductase 18 hydroxylating (EC 1.14.-.-, 1.14.13.-), encoded by unknown gene.
- NADPH + O2 + H+ + 8-(3-octyloxiran-2-yl)octanoate -> H2O + NADP + 18,9(10)-HEpSTA(1-) in the endoplasmic_Reticulum_0. cis 9 10 epoxystearate NADPH oxygen oxidoreductase 18 hydroxylating r0 (EC 1.14.-.-, 1.14.13.-), encoded by unknown gene.
- NADPH + O2 + H+ + 9,10-Dihydroxystearic acid -> H2O + NADP + 9,10,18-Trihydroxystearate in the cytosol_0. 9,10-dihydroxystearate,NADPH:oxygen oxidoreductase (18-hydroxylating) (EC 1.14.-.-, 1.14.13.-), encoded by unknown gene.
- NADPH + O2 + H+ + 9,10-Dihydroxystearic acid -> H2O + NADP + 9,10,18-Trihydroxystearate in the endoplasmic_Reticulum_0. 9,10-dihydroxystearate,NADPH:oxygen oxidoreductase (18-hydroxylating) (EC 1.14.-.-, 1.14.13.-), encoded by unknown gene.